Biosynthesis of amino acids - Saccharolobus solfataricus 98/2
KEGG pathway sol01230
Organism: Saccharolobus solfataricus 98/2 (Prokaryotes > Archaea > Thermoproteota > Saccharolobus)
Projected from a reference pathway through KEGG orthologs, so not all of it need apply to this organism.
Class: Pathway map

Shikimate pathway, phosphoenolpyruvate + erythrose-4P => chorismate (module M00022, complete in this genome)
1) Phosphoenolpyruvate + D-Erythrose 4-phosphate => 2-Dehydro-3-deoxy-D-arabino-heptonate 7-phosphate. Phosphoenolpyruvate + D-Erythrose 4-phosphate + H2O <=> 2-Dehydro-3-deoxy-D-arabino-heptonate 7-phosphate + Orthophosphate (R01826, EC 2.5.1.54). Catalysed by 3-deoxy-7-phosphoheptulonate synthase: Ssol_1279.
2) 2-Dehydro-3-deoxy-D-arabino-heptonate 7-phosphate => 3-Dehydroquinate. 2-Dehydro-3-deoxy-D-arabino-heptonate 7-phosphate <=> 3-Dehydroquinate + Orthophosphate (R03083, EC 4.2.3.4). Catalysed by 3-dehydroquinate synthase: Ssol_1280.
3) 3-Dehydroquinate => 3-Dehydroshikimate. 3-Dehydroquinate <=> 3-Dehydroshikimate + H2O (R03084, EC 4.2.1.10). Catalysed by 3-dehydroquinate dehydratase I: Ssol_1285.
4) 3-Dehydroshikimate => Shikimate. Shikimate + NADP+ <=> 3-Dehydroshikimate + NADPH + H+ (R02413, EC 1.1.1.25). Catalysed by shikimate dehydrogenase: Ssol_1281.
5) Shikimate => Shikimate 3-phosphate. ATP + Shikimate <=> ADP + Shikimate 3-phosphate (R02412, EC 2.7.1.71). Catalysed by shikimate kinase: Ssol_1283.
6) Shikimate 3-phosphate => 5-O-(1-Carboxyvinyl)-3-phosphoshikimate. Phosphoenolpyruvate + Shikimate 3-phosphate <=> Orthophosphate + 5-O-(1-Carboxyvinyl)-3-phosphoshikimate (R03460, EC 2.5.1.19). Catalysed by 3-phosphoshikimate 1-carboxyvinyltransferase: Ssol_1284.
7) 5-O-(1-Carboxyvinyl)-3-phosphoshikimate => Chorismate. 5-O-(1-Carboxyvinyl)-3-phosphoshikimate <=> Chorismate + Orthophosphate (R01714, EC 4.2.3.5). Catalysed by chorismate synthase: Ssol_1282.

Glycolysis, core module involving three-carbon compounds (module M00002, complete in this genome)
1) Glycerone phosphate <=> D-Glyceraldehyde 3-phosphate. D-Glyceraldehyde 3-phosphate <=> Glycerone phosphate (R01015, EC 5.3.1.1). Catalysed by triosephosphate isomerase (TIM): Ssol_0401.
2) D-Glyceraldehyde 3-phosphate <=> 3-Phospho-D-glyceroyl phosphate. D-Glyceraldehyde 3-phosphate + Orthophosphate + NAD+ <=> 3-Phospho-D-glyceroyl phosphate + NADH + H+ (R01061, EC 1.2.1.59). Catalysed by glyceraldehyde-3-phosphate dehydrogenase (NAD(P)+) (phosphorylating): Ssol_1613. Alternatively: D-Glyceraldehyde 3-phosphate + Orthophosphate + NADP+ <=> 3-Phospho-D-glyceroyl phosphate + NADPH + H+ (R01063, EC 1.2.1.59). Catalysed by glyceraldehyde-3-phosphate dehydrogenase (NAD(P)+) (phosphorylating): Ssol_1613.
3) 3-Phospho-D-glyceroyl phosphate <=> 3-Phospho-D-glycerate. ATP + 3-Phospho-D-glycerate <=> ADP + 3-Phospho-D-glyceroyl phosphate (R01512, EC 2.7.2.3). Catalysed by phosphoglycerate kinase: Ssol_1614.
4) 3-Phospho-D-glycerate <=> 2-Phospho-D-glycerate. 2-Phospho-D-glycerate <=> 3-Phospho-D-glycerate (R01518, EC 5.4.2.11, 5.4.2.12). Catalysed by 2,3-bisphosphoglycerate-dependent phosphoglycerate mutase: Ssol_0055; 2,3-bisphosphoglycerate-independent phosphoglycerate mutase: Ssol_1394.
5) 2-Phospho-D-glycerate <=> Phosphoenolpyruvate. 2-Phospho-D-glycerate <=> Phosphoenolpyruvate + H2O (R00658, EC 4.2.1.11). Catalysed by enolase 1/2/3: Ssol_1894.
6) Phosphoenolpyruvate => Pyruvate. ATP + Pyruvate <=> ADP + Phosphoenolpyruvate (R00200, EC 2.7.1.40). Catalysed by pyruvate kinase: Ssol_1961.

Tryptophan biosynthesis, chorismate => tryptophan (module M00023, complete in this genome)
1) Chorismate => Anthranilate. Chorismate + Ammonia <=> Anthranilate + Pyruvate + H2O (R00985, EC 4.1.3.27). Catalysed by anthranilate synthase component I: Ssol_1874; anthranilate synthase component II: Ssol_1875. Alternatively: Chorismate + L-Glutamine <=> Anthranilate + Pyruvate + L-Glutamate (R00986, EC 4.1.3.27). Catalysed by anthranilate synthase component I: Ssol_1874; anthranilate synthase component II: Ssol_1875.
2) Anthranilate => N-(5-Phospho-D-ribosyl)anthranilate. N-(5-Phospho-D-ribosyl)anthranilate + Diphosphate <=> Anthranilate + 5-Phospho-alpha-D-ribose 1-diphosphate (R01073, EC 2.4.2.18). Catalysed by anthranilate phosphoribosyltransferase: Ssol_1872.
3) N-(5-Phospho-D-ribosyl)anthranilate <=> 1-(2-Carboxyphenylamino)-1-deoxy-D-ribulose 5-phosphate (R03509, EC 5.3.1.24). Catalysed by phosphoribosylanthranilate isomerase: Ssol_1873.
4) 1-(2-Carboxyphenylamino)-1-deoxy-D-ribulose 5-phosphate => Indoleglycerol phosphate. 1-(2-Carboxyphenylamino)-1-deoxy-D-ribulose 5-phosphate <=> Indoleglycerol phosphate + CO2 + H2O (R03508, EC 4.1.1.48). Catalysed by indole-3-glycerol phosphate synthase: Ssol_1876.
5) Indoleglycerol phosphate => L-Tryptophan. L-Serine + Indoleglycerol phosphate <=> L-Tryptophan + D-Glyceraldehyde 3-phosphate + H2O (R02722, EC 4.2.1.20). Catalysed by tryptophan synthase alpha chain: Ssol_1871; tryptophan synthase beta chain: Ssol_1870, Ssol_2113.

Threonine biosynthesis, aspartate => homoserine => threonine (module M00018, complete in this genome)
1) L-Aspartate => 4-Phospho-L-aspartate. ATP + L-Aspartate <=> ADP + 4-Phospho-L-aspartate (R00480, EC 2.7.2.4). Catalysed by aspartate kinase: Ssol_1862.
2) 4-Phospho-L-aspartate => L-Aspartate 4-semialdehyde. L-Aspartate 4-semialdehyde + Orthophosphate + NADP+ <=> 4-Phospho-L-aspartate + NADPH + H+ (R02291, EC 1.2.1.11). Catalysed by aspartate-semialdehyde dehydrogenase: Ssol_1861.
3) L-Aspartate 4-semialdehyde => L-Homoserine. L-Homoserine + NAD+ <=> L-Aspartate 4-semialdehyde + NADH + H+ (R01773, EC 1.1.1.3). Catalysed by homoserine dehydrogenase: Ssol_1716. Alternatively: L-Homoserine + NADP+ <=> L-Aspartate 4-semialdehyde + NADPH + H+ (R01775, EC 1.1.1.3). Catalysed by homoserine dehydrogenase: Ssol_1716.
4) L-Homoserine => O-Phospho-L-homoserine. ATP + L-Homoserine <=> ADP + O-Phospho-L-homoserine (R01771, EC 2.7.1.39). Catalysed by homoserine kinase: Ssol_0179.
5) O-Phospho-L-homoserine => L-Threonine. O-Phospho-L-homoserine + H2O <=> L-Threonine + Orthophosphate (R01466, EC 4.2.3.1). Catalysed by threonine synthase: Ssol_1472, Ssol_1863.

Lysine biosynthesis, mediated by LysW, 2-aminoadipate => lysine (module M00031, complete in this genome)
1) L-2-Aminoadipate => LysW-gamma-L-alpha-aminoadipate. L-2-Aminoadipate + alpha-Aminoadipate carrier protein LysW + ATP <=> LysW-gamma-L-alpha-aminoadipate + ADP + Orthophosphate (R09775, EC 6.3.2.43). Catalysed by [lysine-biosynthesis-protein LysW]---L-2-aminoadipate ligase: Ssol_1137.
2) LysW-gamma-L-alpha-aminoadipate => LysW-gamma-L-alpha-aminoadipyl 6-phosphate. LysW-gamma-L-alpha-aminoadipate + ATP <=> LysW-gamma-L-alpha-aminoadipyl 6-phosphate + ADP (R09776, EC 2.7.2.17). Catalysed by [amino group carrier protein]-L-2-aminoadipate/L-glutamate 6-kinase: Ssol_1134.
3) LysW-gamma-L-alpha-aminoadipyl 6-phosphate => LysW-gamma-L-alpha-aminoadipate 6-semialdehyde. LysW-gamma-L-alpha-aminoadipyl 6-phosphate + NADPH + H+ <=> LysW-gamma-L-alpha-aminoadipate 6-semialdehyde + NADP+ + Orthophosphate (R09777, EC 1.2.1.103). Catalysed by [amino group carrier protein]-6-phospho-L-2-aminoadipate/5-phospho-L-glutamate reductase: Ssol_1133.
4) LysW-gamma-L-alpha-aminoadipate 6-semialdehyde => LysW-gamma-L-lysine. LysW-gamma-L-alpha-aminoadipate 6-semialdehyde + L-Glutamate <=> LysW-gamma-L-lysine + 2-Oxoglutarate (R09778, EC 2.6.1.118). Catalysed by [amino-group carrier protein]-gamma-(L-lysyl/L-ornithyl)-L-glutamate aminotransferase: Ssol_1138.
5) LysW-gamma-L-lysine => L-Lysine. LysW-gamma-L-lysine + H2O <=> L-Lysine + alpha-Aminoadipate carrier protein LysW (R09779, EC 3.5.1.130). Catalysed by [amino group carrier protein]-lysine/ornithine hydrolase: Ssol_1139.

Ornithine biosynthesis, mediated by LysW, glutamate => ornithine (module M00763, complete in this genome)
1) L-Glutamate => LysW-L-glutamate. L-Glutamate + alpha-Aminoadipate carrier protein LysW + ATP <=> LysW-L-glutamate + ADP + Orthophosphate (R10929, EC 6.3.2.60). Catalysed by glutamate---[amino group carrier protein] ligase: Ssol_1704.
2) LysW-L-glutamate => LysW-L-glutamyl 5-phosphate. LysW-L-glutamate + ATP <=> LysW-L-glutamyl 5-phosphate + ADP (R10930, EC 2.7.2.19). Catalysed by [amino group carrier protein]-L-2-aminoadipate/L-glutamate 6-kinase: Ssol_1134.
3) LysW-L-glutamyl 5-phosphate => LysW-L-glutamate 5-semialdehyde. LysW-L-glutamyl 5-phosphate + NADPH + H+ <=> LysW-L-glutamate 5-semialdehyde + NADP+ + Orthophosphate (R10931, EC 1.2.1.106). Catalysed by [amino group carrier protein]-6-phospho-L-2-aminoadipate/5-phospho-L-glutamate reductase: Ssol_1133.
4) LysW-L-glutamate 5-semialdehyde => LysW-L-ornithine. LysW-L-glutamate 5-semialdehyde + L-Glutamate <=> LysW-L-ornithine + 2-Oxoglutarate (R10932, EC 2.6.1.-). Catalysed by [amino-group carrier protein]-gamma-(L-lysyl/L-ornithyl)-L-glutamate aminotransferase: Ssol_1138.
5) LysW-L-ornithine => L-Ornithine. LysW-L-ornithine + H2O <=> L-Ornithine + alpha-Aminoadipate carrier protein LysW (R10933, EC 3.5.1.132). Catalysed by [amino group carrier protein]-lysine/ornithine hydrolase: Ssol_1139.

Citrate cycle, first carbon oxidation, oxaloacetate => 2-oxoglutarate (module M00010, complete in this genome)
1) Oxaloacetate + Acetyl-CoA => Citrate. Citrate + CoA <=> Acetyl-CoA + H2O + Oxaloacetate (R00351, EC 2.3.3.1). Catalysed by citrate synthase: Ssol_0398.
2) Citrate => Isocitrate. Citrate <=> cis-Aconitate + H2O (R01325, EC 4.2.1.3). Catalysed by aconitate hydratase: Ssol_2068. Then: Isocitrate <=> cis-Aconitate + H2O (R01900, EC 4.2.1.3). Catalysed by aconitate hydratase: Ssol_2068. Alternatively: Citrate <=> Isocitrate (R01324, EC 4.2.1.3). Catalysed by aconitate hydratase: Ssol_2068.
3) Isocitrate => 2-Oxoglutarate. Isocitrate + NADP+ <=> Oxalosuccinate + NADPH + H+ (R01899, EC 1.1.1.42). Catalysed by isocitrate dehydrogenase: Ssol_0001. Then: Oxalosuccinate <=> 2-Oxoglutarate + CO2 (R00268, EC 1.1.1.42). Catalysed by isocitrate dehydrogenase: Ssol_0001. Alternatively: Isocitrate + NADP+ <=> 2-Oxoglutarate + CO2 + NADPH + H+ (R00267, EC 1.1.1.42). Catalysed by isocitrate dehydrogenase: Ssol_0001.

Pentose phosphate pathway, archaea, fructose-6P => ribose-5P (module M00580, complete in this genome)
1) D-Fructose 6-phosphate <=> D-arabino-Hex-3-ulose 6-phosphate. D-arabino-Hex-3-ulose 6-phosphate <=> D-Fructose 6-phosphate (R05339, EC 5.3.1.27). Catalysed by 6-phospho-3-hexuloisomerase: Ssol_1130.
2) D-arabino-Hex-3-ulose 6-phosphate <=> D-Ribulose 5-phosphate. D-Ribulose 5-phosphate + Formaldehyde <=> D-arabino-Hex-3-ulose 6-phosphate (R05338, EC 4.1.2.43). Catalysed by 3-hexulose-6-phosphate synthase: Ssol_1184.
3) D-Ribulose 5-phosphate <=> D-Ribose 5-phosphate. D-Ribose 5-phosphate <=> D-Ribulose 5-phosphate (R01056, EC 5.3.1.6). Catalysed by ribose 5-phosphate isomerase A: Ssol_1958.

Arginine biosynthesis, ornithine => arginine (module M00844, complete in this genome)
1) Carbamoyl phosphate + L-Ornithine => L-Citrulline. Carbamoyl phosphate + L-Ornithine <=> Orthophosphate + L-Citrulline (R01398, EC 2.1.3.3). Catalysed by ornithine carbamoyltransferase: Ssol_1858.
2) L-Citrulline + L-Aspartate => N-(L-Arginino)succinate. ATP + L-Citrulline + L-Aspartate <=> AMP + Diphosphate + N-(L-Arginino)succinate (R01954, EC 6.3.4.5). Catalysed by argininosuccinate synthase: Ssol_1700.
3) N-(L-Arginino)succinate => L-Arginine + Fumarate. N-(L-Arginino)succinate <=> Fumarate + L-Arginine (R01086, EC 4.3.2.1). Catalysed by argininosuccinate lyase: Ssol_1701.

Valine/isoleucine biosynthesis, pyruvate => valine / 2-oxobutanoate => isoleucine (module M00019, partly present)
1) Pyruvate => (S)-2-Acetolactate. (S)-2-Acetolactate + CO2 <=> 2 Pyruvate (R00226, EC 2.2.1.6). Catalysed by acetolactate synthase I/II/III large subunit: Ssol_0947, Ssol_1643.
2) (S)-2-Acetolactate <=> 3-Hydroxy-3-methyl-2-oxobutanoic acid (R05071, EC 1.1.1.86). Catalysed by ketol-acid reductoisomerase: Ssol_1641, Ssol_2748.
3) 3-Hydroxy-3-methyl-2-oxobutanoic acid => (R)-2,3-Dihydroxy-3-methylbutanoate. (R)-2,3-Dihydroxy-3-methylbutanoate + NADP+ <=> 3-Hydroxy-3-methyl-2-oxobutanoic acid + NADPH + H+ (R04440, EC 1.1.1.86). Catalysed by ketol-acid reductoisomerase: Ssol_1641, Ssol_2748.
- Alternative to steps 2-3: (S)-2-Acetolactate => (R)-2,3-Dihydroxy-3-methylbutanoate. (R)-2,3-Dihydroxy-3-methylbutanoate + NADP+ <=> (S)-2-Acetolactate + NADPH + H+ (R04439, EC 1.1.1.86). Catalysed by ketol-acid reductoisomerase: Ssol_1641, Ssol_2748.
4) (R)-2,3-Dihydroxy-3-methylbutanoate => 3-Methyl-2-oxobutanoic acid. (R)-2,3-Dihydroxy-3-methylbutanoate <=> 3-Methyl-2-oxobutanoic acid + H2O (R04441, EC 4.2.1.9). Catalysed by dihydroxy-acid dehydratase: Ssol_0848.
5) 3-Methyl-2-oxobutanoic acid <=> L-Valine. Reaction R01214. No gene is listed for this step.
6) New starting compound: 2-Oxobutanoate => (S)-2-Aceto-2-hydroxybutanoate. Pyruvate + 2-Oxobutanoate <=> (S)-2-Aceto-2-hydroxybutanoate + CO2 (R08648, EC 2.2.1.6). Catalysed by acetolactate synthase I/II/III large subunit: Ssol_0947, Ssol_1643.
7) (S)-2-Aceto-2-hydroxybutanoate <=> (R)-3-Hydroxy-3-methyl-2-oxopentanoate (R05069, EC 1.1.1.86). Catalysed by ketol-acid reductoisomerase: Ssol_1641, Ssol_2748.
8) (R)-3-Hydroxy-3-methyl-2-oxopentanoate => (R)-2,3-Dihydroxy-3-methylpentanoate. (R)-2,3-Dihydroxy-3-methylpentanoate + NADP+ <=> (R)-3-Hydroxy-3-methyl-2-oxopentanoate + NADPH + H+ (R05068, EC 1.1.1.86). Catalysed by ketol-acid reductoisomerase: Ssol_1641, Ssol_2748.
9) (R)-2,3-Dihydroxy-3-methylpentanoate => (S)-3-Methyl-2-oxopentanoic acid. (R)-2,3-Dihydroxy-3-methylpentanoate <=> (S)-3-Methyl-2-oxopentanoic acid + H2O (R05070, EC 4.2.1.9). Catalysed by dihydroxy-acid dehydratase: Ssol_0848.
10) (S)-3-Methyl-2-oxopentanoic acid <=> L-Isoleucine. Reaction R02199. No gene is listed for this step.

Histidine biosynthesis, PRPP => histidine (module M00026, partly present)
1) 5-Phospho-alpha-D-ribose 1-diphosphate => 1-(5-Phospho-D-ribosyl)-ATP. 1-(5-Phospho-D-ribosyl)-ATP + Diphosphate <=> ATP + 5-Phospho-alpha-D-ribose 1-diphosphate (R01071, EC 2.4.2.17). Catalysed by ATP phosphoribosyltransferase: Ssol_1657.
2) 1-(5-Phospho-D-ribosyl)-ATP => Phosphoribosyl-AMP. 1-(5-Phospho-D-ribosyl)-ATP + H2O <=> Phosphoribosyl-AMP + Diphosphate (R04035, EC 3.6.1.31). Catalysed by phosphoribosyl-ATP pyrophosphohydrolase: Ssol_1662.
3) Phosphoribosyl-AMP => 5-(5-Phospho-D-ribosylaminoformimino)-1-(5-phosphoribosyl)-imidazole-4-carboxamide. Phosphoribosyl-AMP + H2O <=> 5-(5-Phospho-D-ribosylaminoformimino)-1-(5-phosphoribosyl)-imidazole-4-carboxamide (R04037, EC 3.5.4.19). Catalysed by phosphoribosyl-AMP cyclohydrolase: Ssol_1664.
4) 5-(5-Phospho-D-ribosylaminoformimino)-1-(5-phosphoribosyl)-imidazole-4-carboxamide <=> N-(5'-Phospho-D-1'-ribulosylformimino)-5-amino-1-(5''-phospho-D-ribosyl)-4-imidazolecarboxamide (R04640, EC 5.3.1.16). Catalysed by phosphoribosylformimino-5-aminoimidazole carboxamide ribotide isomerase: Ssol_1658.
5) N-(5'-Phospho-D-1'-ribulosylformimino)-5-amino-1-(5''-phospho-D-ribosyl)-4-imidazolecarboxamide => D-erythro-1-(Imidazol-4-yl)glycerol 3-phosphate. N-(5'-Phospho-D-1'-ribulosylformimino)-5-amino-1-(5''-phospho-D-ribosyl)-4-imidazolecarboxamide + L-Glutamine <=> D-erythro-1-(Imidazol-4-yl)glycerol 3-phosphate + 1-(5'-Phosphoribosyl)-5-amino-4-imidazolecarboxamide + L-Glutamate (R04558, EC 4.3.2.10). Catalysed by imidazole glycerol-phosphate synthase subunit HisF: Ssol_1660; imidazole glycerol-phosphate synthase subunit HisH: Ssol_1663.
6) D-erythro-1-(Imidazol-4-yl)glycerol 3-phosphate => 3-(Imidazol-4-yl)-2-oxopropyl phosphate. D-erythro-1-(Imidazol-4-yl)glycerol 3-phosphate <=> 3-(Imidazol-4-yl)-2-oxopropyl phosphate + H2O (R03457, EC 4.2.1.19). Catalysed by imidazoleglycerol-phosphate dehydratase: Ssol_1659.
7) 3-(Imidazol-4-yl)-2-oxopropyl phosphate => L-Histidinol phosphate. L-Histidinol phosphate + 2-Oxoglutarate <=> 3-(Imidazol-4-yl)-2-oxopropyl phosphate + L-Glutamate (R03243, EC 2.6.1.9). Catalysed by histidinol-phosphate aminotransferase: Ssol_1426, Ssol_1656.
8) L-Histidinol phosphate => L-Histidinol. Reaction R03013. No gene is listed for this step.
9) L-Histidinol => L-Histidinal. L-Histidinol + NAD+ <=> L-Histidinal + NADH + H+ (R03012, EC 1.1.1.23). Catalysed by histidinol dehydrogenase: Ssol_1661.
10) L-Histidinal => L-Histidine. L-Histidinal + H2O + NAD+ <=> L-Histidine + NADH + H+ (R01163, EC 1.1.1.23). Catalysed by histidinol dehydrogenase: Ssol_1661.

Methionine biosynthesis, aspartate => homoserine => methionine (module M00017, partly present)
1) L-Aspartate => 4-Phospho-L-aspartate. Reaction R00480 (Ssol_1862), as in step 1 of module M00018.
2) 4-Phospho-L-aspartate => L-Aspartate 4-semialdehyde. Reaction R02291 (Ssol_1861), as in step 2 of module M00018.
3) L-Aspartate 4-semialdehyde => L-Homoserine. Reaction R01773 (Ssol_1716), as in step 3 of module M00018. Alternatively: Reaction R01775 (Ssol_1716), as in step 3 of module M00018.
4) L-Homoserine => O-Succinyl-L-homoserine. Reaction R01777. No gene is listed for this step.
5) O-Succinyl-L-homoserine => L-Cystathionine. O-Succinyl-L-homoserine + L-Cysteine <=> L-Cystathionine + Succinate (R03260, EC 2.5.1.48). Catalysed by cystathionine gamma-synthase: Ssol_0180.
6) From the product of step 3: L-Homoserine => O-Phospho-L-homoserine. Reaction R01771 (Ssol_0179), as in step 4 of module M00018.
7) O-Phospho-L-homoserine => L-Cystathionine. Reaction R13363. No gene is listed for this step.
8) L-Cystathionine => L-Homocysteine. Reaction R01286. No gene is listed for this step.
9) L-Homocysteine => L-Methionine. 5-Methyltetrahydropteroyltri-L-glutamate + L-Homocysteine <=> Tetrahydropteroyltri-L-glutamate + L-Methionine (R04405, EC 2.1.1.14). Catalysed by 5-methyltetrahydropteroyltriglutamate--homocysteine methyltransferase: Ssol_1384, Ssol_1385.

Phenylalanine biosynthesis, chorismate => phenylpyruvate => phenylalanine (module M00024, partly present)
1) Chorismate <=> Prephenate (R01715, EC 5.4.99.5). Catalysed by chorismate mutase / prephenate dehydrogenase: Ssol_1278.
2) Prephenate => Phenylpyruvate. Prephenate <=> Phenylpyruvate + H2O + CO2 (R01373, EC 4.2.1.51). Catalysed by prephenate dehydratase: Ssol_1223.
3) Phenylpyruvate => L-Phenylalanine. L-Phenylalanine + 2-Oxoglutarate <=> Phenylpyruvate + L-Glutamate (R00694, EC 2.6.1.1, 2.6.1.9). Catalysed by aspartate aminotransferase: Ssol_1877; histidinol-phosphate aminotransferase: Ssol_1426, Ssol_1656.

Tyrosine biosynthesis, chorismate => HPP => tyrosine (module M00025, partly present)
1) Chorismate => Prephenate. Reaction R01715 (Ssol_1278), as in step 1 of module M00024.
2) Prephenate => 3-(4-Hydroxyphenyl)pyruvate. Prephenate + NAD+ <=> 3-(4-Hydroxyphenyl)pyruvate + CO2 + NADH + H+ (R01728, EC 1.3.1.12). Catalysed by chorismate mutase / prephenate dehydrogenase: Ssol_1278.
3) 3-(4-Hydroxyphenyl)pyruvate => L-Tyrosine. L-Tyrosine + 2-Oxoglutarate <=> 3-(4-Hydroxyphenyl)pyruvate + L-Glutamate (R00734, EC 2.6.1.1, 2.6.1.9). Catalysed by aspartate aminotransferase: Ssol_1877; histidinol-phosphate aminotransferase: Ssol_1426, Ssol_1656.

Pentose phosphate pathway, non-oxidative phase, fructose-6P => ribose-5P (module M00007, partly present)
1) D-Fructose 6-phosphate + D-Glyceraldehyde 3-phosphate <=> D-Erythrose 4-phosphate + D-Xylulose 5-phosphate (R01067, EC 2.2.1.1). Catalysed by transketolase: Ssol_1276, Ssol_1277.
2) D-Erythrose 4-phosphate + D-Fructose 6-phosphate <=> Sedoheptulose 7-phosphate + D-Glyceraldehyde 3-phosphate. Reaction R08575. No gene is listed for this step.
3) Sedoheptulose 7-phosphate + D-Glyceraldehyde 3-phosphate <=> D-Ribose 5-phosphate + D-Xylulose 5-phosphate (R01641, EC 2.2.1.1). Catalysed by transketolase: Ssol_1276, Ssol_1277.
4) D-Xylulose 5-phosphate <=> D-Ribulose 5-phosphate. Reaction R01529. No gene is listed for this step.
5) D-Ribulose 5-phosphate <=> D-Ribose 5-phosphate. Reaction R01056 (Ssol_1958), as in step 3 of module M00580.

Isoleucine biosynthesis, pyruvate => 2-oxobutanoate (module M00535, partly present)
1) Pyruvate => (R)-2-Methylmalate. Reaction R07399. No gene is listed for this step.
2) (R)-2-Methylmalate => 2-Methylmaleate. (R)-2-Methylmalate <=> 2-Methylmaleate + H2O (R03896, EC 4.2.1.35). Catalysed by 3-isopropylmalate/(R)-2-methylmalate dehydratase large subunit: Ssol_0275; 3-isopropylmalate/(R)-2-methylmalate dehydratase small subunit: Ssol_0274.
3) 2-Methylmaleate => D-erythro-3-Methylmalate. 2-Methylmaleate + H2O <=> D-erythro-3-Methylmalate (R03898, EC 4.2.1.35). Catalysed by 3-isopropylmalate/(R)-2-methylmalate dehydratase large subunit: Ssol_0275; 3-isopropylmalate/(R)-2-methylmalate dehydratase small subunit: Ssol_0274.
4) D-erythro-3-Methylmalate => 2-Oxobutanoate. 2-Oxobutanoate + CO2 + NADH + H+ <=> D-erythro-3-Methylmalate + NAD+ (R00994, EC 1.1.1.85). Catalysed by 3-isopropylmalate dehydrogenase: Ssol_1781.

Further reactions
- L-Aspartate 4-semialdehyde => (2S,4S)-4-Hydroxy-2,3,4,5-tetrahydrodipicolinate. L-Aspartate 4-semialdehyde + Pyruvate <=> (2S,4S)-4-Hydroxy-2,3,4,5-tetrahydrodipicolinate + H2O (R10147, EC 4.3.3.7). Catalysed by 4-hydroxy-tetrahydrodipicolinate synthase: Ssol_0090, Ssol_0813.
- N-Succinyl-LL-2,6-diaminoheptanedioate => LL-2,6-Diaminoheptanedioate. N-Succinyl-LL-2,6-diaminoheptanedioate + H2O <=> Succinate + LL-2,6-Diaminoheptanedioate (R02734, EC 3.5.1.18). Catalysed by succinyl-diaminopimelate desuccinylase: Ssol_1982, Ssol_2374.
- L-Threonine => 2-Oxobutanoate. L-Threonine <=> 2-Oxobutanoate + Ammonia (R00996, EC 4.3.1.19). Catalysed by threonine dehydratase: Ssol_1224.
- L-Methionine => S-Adenosyl-L-methionine. Orthophosphate + Diphosphate + S-Adenosyl-L-methionine <=> ATP + L-Methionine + H2O (R00177, EC 2.5.1.6). Catalysed by S-adenosylmethionine synthetase: Ssol_1180.
- D-Fructose 1,6-bisphosphate <=> D-Glyceraldehyde 3-phosphate. D-Fructose 1,6-bisphosphate <=> Glycerone phosphate + D-Glyceraldehyde 3-phosphate (R01068, EC 4.1.2.13). Catalysed by fructose 1,6-bisphosphate aldolase/phosphatase: Ssol_1263; fructose-bisphosphate aldolase, class I: Ssol_0962.
- (S)-1-Pyrroline-5-carboxylate => L-Proline. L-Proline + NADP+ <=> (S)-1-Pyrroline-5-carboxylate + NADPH + H+ (R01251, EC 1.5.1.2). Catalysed by pyrroline-5-carboxylate reductase: Ssol_1475.
- 3-Phospho-D-glycerate <=> 3-Phosphonooxypyruvate. 3-Phospho-D-glycerate + NAD+ <=> 3-Phosphonooxypyruvate + NADH + H+ (R01513, EC 1.1.1.95). Catalysed by D-3-phosphoglycerate dehydrogenase / 2-oxoglutarate reductase: Ssol_1886.
- L-Arogenate => L-Phenylalanine. L-Arogenate <=> L-Phenylalanine + H2O + CO2 (R00691, EC 4.2.1.51). Catalysed by prephenate dehydratase: Ssol_1223.
- D-Ribose 5-phosphate => 5-Phospho-alpha-D-ribose 1-diphosphate. ATP + D-Ribose 5-phosphate <=> AMP + 5-Phospho-alpha-D-ribose 1-diphosphate (R01049, EC 2.7.6.1). Catalysed by ribose-phosphate pyrophosphokinase: Ssol_2016.
- 3-Methyl-2-oxobutanoic acid => alpha-Isopropylmalate. alpha-Isopropylmalate + CoA <=> Acetyl-CoA + 3-Methyl-2-oxobutanoic acid + H2O (R01213, EC 2.3.3.13). Catalysed by 2-isopropylmalate synthase: Ssol_0214, Ssol_1102, Ssol_1957.
- alpha-Isopropylmalate => (2R,3S)-3-Isopropylmalate. (2R,3S)-3-Isopropylmalate <=> alpha-Isopropylmalate (R10170, EC 4.2.1.33). Catalysed by 3-isopropylmalate/(R)-2-methylmalate dehydratase large subunit: Ssol_0275; 3-isopropylmalate/(R)-2-methylmalate dehydratase small subunit: Ssol_0274.
- (2R,3S)-3-Isopropylmalate => 4-Methyl-2-oxopentanoate. (2R,3S)-3-Isopropylmalate + NAD+ <=> 4-Methyl-2-oxopentanoate + CO2 + NADH + H+ (R10052, EC 1.1.1.85). Catalysed by 3-isopropylmalate dehydrogenase: Ssol_1781.
- L-Aspartate <=> Oxaloacetate. L-Aspartate + 2-Oxoglutarate <=> Oxaloacetate + L-Glutamate (R00355, EC 2.6.1.1). Catalysed by aspartate aminotransferase: Ssol_1877.
- L-Glutamate => L-Glutamine. ATP + L-Glutamate + Ammonia <=> ADP + Orthophosphate + L-Glutamine (R00253, EC 6.3.1.2). Catalysed by glutamine synthetase: Ssol_0246, Ssol_1341.
- Glycine <=> L-Serine. 5,10-Methylenetetrahydrofolate + Glycine + H2O <=> Tetrahydrofolate + L-Serine (R00945, EC 2.1.2.1). Catalysed by glycine hydroxymethyltransferase: Ssol_1611.
- L-Serine => Pyruvate. L-Serine <=> Pyruvate + Ammonia (R00220, EC 4.3.1.19). Catalysed by threonine dehydratase: Ssol_1224.
- (S)-1-Pyrroline-5-carboxylate => L-Proline. L-Proline + NAD+ <=> (S)-1-Pyrroline-5-carboxylate + NADH + H+ (R01248, EC 1.5.1.2). Catalysed by pyrroline-5-carboxylate reductase: Ssol_1475.
- L-Histidinol => L-Histidine. L-Histidinol + 2 NAD+ + H2O <=> L-Histidine + 2 NADH + 2 H+ (R01158, EC 1.1.1.23). Catalysed by histidinol dehydrogenase: Ssol_1661.

Modules complete in this genome
- Shikimate pathway, phosphoenolpyruvate + erythrose-4P => chorismate (M00022)
- Tryptophan biosynthesis, chorismate => tryptophan (M00023)
- Lysine biosynthesis, mediated by LysW, 2-aminoadipate => lysine (M00031)
- Citrate cycle, first carbon oxidation, oxaloacetate => 2-oxoglutarate (M00010)
- Glycolysis, core module involving three-carbon compounds (M00002)
- PRPP biosynthesis, ribose-5P => PRPP (M00005)
- Threonine biosynthesis, aspartate => homoserine => threonine (M00018)
- Ornithine biosynthesis, mediated by LysW, glutamate => ornithine (M00763)
- Pentose phosphate pathway, archaea, fructose-6P => ribose-5P (M00580)
- Leucine biosynthesis, 2-oxoisovalerate => 2-oxoisocaproate (M00432)
- Arginine biosynthesis, ornithine => arginine (M00844)
